Cardiolipin Biosynthesis CL(20:3(11Z,14Z,17Z)/20:3(11Z,14Z,17Z)/16:0/22:6(4Z,7Z,10Z,13Z,16Z,19Z)) (SMP0248612)

Organism: Homo sapiens
Category: Metabolite Pathway / Metabolic

Description:
Cardiolipin (CL) is an important component of the inner mitochondrial membrane where it constitutes about 20% of the total lipid composition. It is essential for the optimal function of numerous enzymes that are involved in mitochondrial energy metabolism (Wikipedia). Cardiolipin biosynthesis occurs mainly in the mitochondria, but there also exists an alternative synthesis route for CDP-diacylglycerol that takes place in the endoplasmic reticulum. This second route may supplement this pathway. All membrane-localized enzymes are coloured dark green in the image. First, dihydroxyacetone phosphate (or glycerone phosphate) from glycolysis is used by the cytosolic enzyme glycerol-3-phosphate dehydrogenase [NAD(+)] to synthesize sn-glycerol 3-phosphate. Second, the mitochondrial outer membrane enzyme glycerol-3-phosphate acyltransferase esterifies an acyl-group to the sn-1 position of sn-glycerol 3-phosphate to form 1-acyl-sn-glycerol 3-phosphate (lysophosphatidic acid or LPA). Third, the enzyme 1-acyl-sn-glycerol-3-phosphate acyltransferase converts LPA into phosphatidic acid (PA or 1,2-diacyl-sn-glycerol 3-phosphate) by esterifying an acyl-group to the sn-2 position of the glycerol backbone. PA is then transferred to the inner mitochondrial membrane to continue cardiolipin synthesis. Fourth, magnesium-dependent phosphatidate cytidylyltransferase catalyzes the conversion of PA into CDP-diacylglycerol. Fifth, CDP-diacylglycerol--glycerol-3-phosphate 3-phosphatidyltransferase synthesizes phosphatidylglycerophosphate (PGP). Sixth, phosphatidylglycerophosphatase and protein-tyrosine phosphatase dephosphorylates PGP to form phosphatidylglycerol (PG). Last, cardiolipin synthase catalyzes the synthesis of cardiolipin by transferring a phosphatidyl group from a second CDP-diacylglycerol to PG. It requires a divalent metal cation cofactor.

Reactions among these elements:
1. Dihydroxyacetone phosphate + NADH => Glycerol 3-phosphate + NAD; catalysed by Glycerol-3-phosphate dehydrogenase [NAD(+)], cytoplasmic (GPD1)

Proteins:
Glycerol-3-phosphate dehydrogenase [NAD(+)], cytoplasmic (GPD1, P21695); 1-Acyl-sn-glycerol-3-phosphate acyltransferase epsilon (AGPAT5, Q9NUQ2); Phosphatidate cytidylyltransferase 2 (CDS2, O95674); CDP-diacylglycerol--glycerol-3-phosphate 3-phosphatidyltransferase, mitochondrial (PGS1, Q32NB8); Phosphatidylglycerophosphatase and protein-tyrosine phosphatase 1 (PTPMT1, Q8WUK0); Cardiolipin synthase (CRLS1, Q9UJA2); Glycerol-3-phosphate acyltransferase

Genes in the diagram:
GPAM

Metabolites:
CDP-DG(16:0/22:6(4Z,7Z,10Z,13Z,16Z,19Z)); Coenzyme A; Cytidine monophosphate; Cytidine triphosphate; Dihydroxyacetone phosphate; Eicosatrienoyl-CoA; Glycerol 3-phosphate; Hydrogen Ion; NAD; NADH; PG(16:0/16:0); Phosphate; Pyrophosphate; Water

References:
PMID 16678169, PMID 21173190, PMID 22409430, PMID 18238778, PMID 16460752, PMID 24549054, PMID 7772607, PMID 14702039, PMID 17974005